halo_metacycmodel_60 (Halo-GEM): benzoyl-CoA degradation I (aerobic)
Organism: an organism that the file does not name
3 reactions and 3 genes.

1. 3-hydroxyadipyl-CoA dehydrogenase, EC 1.1.1.35
   (3S)-hydroxyadipyl-CoA + NAD+ ⇌ 3-oxoadipyl-CoA + NADH + H+  (system)
   Genes: g1630
   Evidence: PMID 20660314

2. beta-ketoadipyl-CoA thiolase;3-oxoadipyl-CoA thiolase;beta-ketoadipyl CoA thiolase;succinyl-CoA:acetyl-CoA C-succinyltransferase, EC 2.3.1.174
   3-oxoadipyl-CoA + CoA → acetyl-CoA + succinyl-CoA  (system)
   Genes: g1632

3. 2,3-dehydroadipyl-CoA hydratase, EC 4.2.1.17
   (3S)-hydroxyadipyl-CoA ⇌ trans-2,3-dehydroadipyl-coA + H2O  (system)
   Genes: g1628

Genes: g1630, g1632, g1628